One subsystem of TBhypo3219 (celawson87/reverseEcology), a genome-scale metabolic model of an organism or community that the file does not name: 8 reactions and 6 genes.
The model file names no subsystems; reactions are grouped by the subsystem or pathway that their identifiers have in BiGG, VMH, KEGG or MetaCyc, so a group may be only a fragment of its pathway.

1. 3-Carboxy-3-hydroxy-4-methylpentanoate 3-methyl-2-oxobutanoate-lyase, EC 2.3.3.13, 4.1.3.12
   H2O + Acetyl-CoA + 3-Methyl-2-oxobutanoate → CoA + H+ + 2-Isopropylmalate  (cytosol)
   Genes: TBhypo3219_CDS_1764

2. 2-Isopropylmalate hydro-lyase, EC 4.2.1.33
   2-Isopropylmalate ⇌ H2O + 2-Isopropylmaleate  (cytosol)
   Genes: TBhypo3219_CDS_1765 or TBhypo3219_CDS_1766

3. 3-Isopropylmalate hydro-lyase, EC 4.2.1.33
   3-Isopropylmalate ⇌ H2O + 2-Isopropylmaleate  (cytosol)
   Genes: TBhypo3219_CDS_1766 and TBhypo3219_CDS_1765

4. 2 3 Dihydroxy 3 methylpentanoate hydro lyase, EC 4.2.1.9
   2,3-Dihydroxy-3-methylvalerate → H2O + 3MOP  (cytosol)
   Genes: TBhypo3219_CDS_1756

5. 3-Isopropylmalate:NAD+ oxidoreductase, EC 1.1.1.85
   NAD + 3-Isopropylmalate ⇌ NADH + H+ + 2-isopropyl-3-oxosuccinate  (cytosol)
   Genes: TBhypo3219_CDS_1768

6. 2 3 Dihydroxy 3 methylpentanoate NADP oxidoreductase, EC 1.1.1.86
   NADP + 2,3-Dihydroxy-3-methylvalerate ⇌ NADPH + H+ + (R)-3-Hydroxy-3-methyl-2-oxopentanoate  (cytosol)
   Genes: TBhypo3219_CDS_1759

7. (S)-2-Aceto-2-hydroxybutanoate:NADP+ oxidoreductase (isomerizing), EC 1.1.1.86, 5.4.99.3
   2-Aceto-2-hydroxybutanoate ⇌ (R)-3-Hydroxy-3-methyl-2-oxopentanoate  (cytosol)
   Genes: TBhypo3219_CDS_1759

8. 2 3 Dihydroxy 3 methylbutanoate NADP oxidoreductase, EC 1.1.1.86
   NADP + 2,3-Dihydroxy-isovalerate ⇌ NADPH + H+ + 2-Oxo-3-hydroxyisovalerate  (cytosol)
   Genes: TBhypo3219_CDS_1759

Genes: TBhypo3219_CDS_1764, TBhypo3219_CDS_1756, TBhypo3219_CDS_1768, TBhypo3219_CDS_1759, TBhypo3219_CDS_1765, TBhypo3219_CDS_1766

Subsystem: Valine, leucine and isoleucine biosynthesis